# Biosynthesis of unsaturated fatty acids - Burkholderia pseudomallei HBPUB10134a
KEGG pathway bpsh01040
Organism: Burkholderia pseudomallei HBPUB10134a (Prokaryotes > Bacteria > Betaproteobacteria > Burkholderia)
Projected from a reference pathway through KEGG orthologs, so not all of it need apply to this organism.
Class: Metabolism > Lipid metabolism

Reactions:
Palmitoyl-CoA => Hexadecanoic acid. Palmitoyl-CoA + H2O <=> CoA + Hexadecanoic acid (R01274, EC 3.1.2.2, 3.1.2.-). Catalysed by acyl-CoA thioesterase I: DR55_2526; acyl-CoA thioesterase: DR55_439.
Stearoyl-CoA => Oleoyl-CoA. Stearoyl-CoA + 2 Ferrocytochrome b5 + Oxygen + 2 H+ <=> Oleoyl-CoA + 2 Ferricytochrome b5 + 2 H2O (R02222, EC 1.14.19.1). Catalysed by stearoyl-CoA desaturase (Delta-9 desaturase): DR55_206, DR55_5681, DR55_5684.
Palmitoyl-CoA => Palmitoleoyl-CoA. Palmitoyl-CoA + 2 Ferrocytochrome b5 + Oxygen + 2 H+ <=> Palmitoleoyl-CoA + 2 Ferricytochrome b5 + 2 H2O (R12173, EC 1.14.19.1). Catalysed by stearoyl-CoA desaturase (Delta-9 desaturase): DR55_206, DR55_5681, DR55_5684.
